De Novo Triacylglycerol Biosynthesis TG(20:0/14:0/22:0) (SMP0152549, PW154218)

Organism: Bos taurus
Category: Metabolite Pathway / Metabolic
Propagated by homology from SMP0018864

Description
A triglyceride (TG, triacylglycerol, TAG, or triacylglyceride) is an ester derived from glycerol and three fatty acids. Triglycerides are the main constituents of body fat in humans and other animals, as well as vegetable fat. They are also present in the blood to enable the bidirectional transference of adipose fat and blood glucose from the liver, and are a major component of human skin oils. (Wikipedia) De novo biosynthesis of triglycerides is also known as the phosphatidic acid pathway, and it is mainly associated with the liver and adipose tissue. All membrane-localized enzymes are coloured dark green in the image. First, dihydroxyacetone phosphate (or glycerone phosphate) from glycolysis is used by the cytosolic enzyme glycerol-3-phosphate dehydrogenase [NAD(+)] to synthesize sn-glycerol 3-phosphate. Second, the mitochondrial outer membrane enzyme glycerol-3-phosphate acyltransferase esterifies an acyl-group to the sn-1 position of sn-glycerol 3-phosphate to form 1-acyl-sn-glycerol 3-phosphate (lysophosphatidic acid or LPA). The next three steps are localized to the endoplasmic reticulum membrane. The enzyme 1-acyl-sn-glycerol-3-phosphate acyltransferase converts LPA into phosphatidic acid (1,2-diacyl-sn-glycerol 3-phosphate) by esterifying an acyl-group to the sn-2 position of the glycerol backbone. Next, magnesium-dependent phosphatidate phosphatase catalyzes the conversion of phosphatidic acid into diacylglycerol. Last, the enzyme diacylglycerol O-acyltransferase synthesizes triacylglycerol from diacylglycerol and a fatty acyl-CoA.

Proteins
Glycerol-3-phosphate dehydrogenase [NAD(+)], cytoplasmic (GPD1, Q5EA88)

Metabolites
Coenzyme A; DG(20:0/14:0/0:0); Dihydroxyacetone phosphate; Docosanoyl-CoA; Eicosanoyl-CoA; Glycerol 3-phosphate; Hydrogen Ion; LysoPA(20:0/0:0); NAD; NADH; PA(20:0/14:0); Phosphate; Tetradecanoyl-CoA ; TG(20:0/14:0/22:0); Water

Reactions among these elements
1. Dihydroxyacetone phosphate + NADH => Glycerol 3-phosphate + NAD; enzyme: Glycerol-3-phosphate dehydrogenase [NAD(+)], cytoplasmic (GPD1)
2. Eicosanoyl-CoA + Glycerol 3-phosphate => Coenzyme A + LysoPA(20:0/0:0); enzyme: Glycerol-3-phosphate acyltransferase (GNPAT)
3. LysoPA(20:0/0:0) + Tetradecanoyl-CoA  => Coenzyme A + PA(20:0/14:0); enzyme: 1-Acyl-sn-glycerol-3-phosphate acyltransferase (AGPAT1)
4. PA(20:0/14:0) + Water => DG(20:0/14:0/0:0) + Phosphate; enzyme: Phosphatidate phosphatase
5. DG(20:0/14:0/0:0) + Docosanoyl-CoA => TG(20:0/14:0/22:0) + Coenzyme A; enzyme: Diacylglycerol O-acyltransferase

References
PMID 16305752, PMID 16276094, PMID 11860120, PMID 19393038, PMID 11827942, PMID 12077321